Pathway: Microbial metabolism in diverse environments - Mycolicibacter terrae (part 2 of 3)
KEGG pathway mter01120
Organism: Mycolicibacter terrae (Prokaryotes > Bacteria > Actinomycetota > Mycolicibacter)
Genes are placed on KEGG's reference pathway by orthology. The organism may not use every step.

Further reactions
- 5,10-Methylenetetrahydromethanopterin <=> 5-Methyl-5,6,7,8-tetrahydromethanopterin. 5,10-Methylenetetrahydromethanopterin + Reduced coenzyme F420 <=> 5-Methyl-5,6,7,8-tetrahydromethanopterin + Coenzyme F420 (R04464, EC 1.5.98.2). Catalysed by 5,10-methylenetetrahydromethanopterin reductase: 4434518_02913, 4434518_02982.
- Acetate <=> Acetyl-CoA. ATP + Acetate + CoA <=> AMP + Diphosphate + Acetyl-CoA (R00235, EC 6.2.1.1). Catalysed by acetyl-CoA synthetase: acs (4434518_03819).
- 10-Formyltetrahydrofolate <=> 5,10-Methenyltetrahydrofolate. 5,10-Methenyltetrahydrofolate + H2O <=> 10-Formyltetrahydrofolate + H+ (R01655, EC 3.5.4.9). Catalysed by methylenetetrahydrofolate dehydrogenase (NADP+) / methenyltetrahydrofolate cyclohydrolase: folD (4434518_03181).
- 5,10-Methenyltetrahydrofolate <=> 5,10-Methylenetetrahydrofolate. 5,10-Methylenetetrahydrofolate + NADP+ <=> 5,10-Methenyltetrahydrofolate + NADPH (R01220, EC 1.5.1.5). Catalysed by methylenetetrahydrofolate dehydrogenase (NADP+) / methenyltetrahydrofolate cyclohydrolase: folD.
- E-Phenylitaconyl-CoA <=> (2S)-[(R)-Hydroxy(phenyl)methyl]succinyl-CoA. E-Phenylitaconyl-CoA + H2O <=> (2S)-[(R)-Hydroxy(phenyl)methyl]succinyl-CoA (R05599, EC 4.2.1.180). Catalysed by (E)-benzylidenesuccinyl-CoA hydratase: caiD_2 (4434518_02926).
- Maleic acid <=> Fumarate (R01087, EC 5.2.1.1). Catalysed by maleate isomerase: 4434518_02652.
- (2R)-3-Sulfolactate <=> 3-Sulfopyruvate. (2R)-3-Sulfolactate + NAD+ <=> 3-Sulfopyruvate + NADH + H+ (R07136, EC 1.1.1.37). Catalysed by malate dehydrogenase: mdh.
- Cyclohexane-1-carboxylate <=> Cyclohexane-1-carbonyl-CoA. Cyclohexane-1-carboxylate + CoA + ATP <=> Cyclohexane-1-carbonyl-CoA + AMP + Diphosphate (R05620, EC 6.2.1.-). Catalysed by cyclohexanecarboxylate-CoA ligase: fadK_4 (4434518_02915).
- 2-Hydroxycyclohexane-1-carbonyl-CoA <=> 2-Oxocyclohexane-1-carbonyl-CoA. 2-Hydroxycyclohexane-1-carbonyl-CoA + NAD+ <=> 2-Oxocyclohexane-1-carbonyl-CoA + NADH + H+ (R05582, EC 1.1.1.-). Catalysed by 2-hydroxycyclohexanecarboxyl-CoA dehydrogenase: fabG_5 (4434518_00365), fabG_24 (4434518_03447), fabG_26 (4434518_03529).
- 3-Oxopropanoate <=> Acetyl-CoA. 3-Oxopropanoate + CoA + NAD+ <=> Acetyl-CoA + CO2 + NADH + H+ (R00705, EC 1.2.1.18, 1.2.1.27). Catalysed by malonate-semialdehyde dehydrogenase (acetylating) / methylmalonate-semialdehyde dehydrogenase: mmsA (4434518_03275).
- 3-Oxopropanoate <=> Acetyl-CoA. 3-Oxopropanoate + CoA + NADP+ <=> Acetyl-CoA + CO2 + NADPH + H+ (R00706, EC 1.2.1.18). Catalysed by malonate-semialdehyde dehydrogenase (acetylating) / methylmalonate-semialdehyde dehydrogenase: mmsA.
- D-Fructose 6-phosphate <=> D-Fructose 1,6-bisphosphate. ATP + D-Fructose 6-phosphate <=> ADP + D-Fructose 1,6-bisphosphate (R00756, EC 2.7.1.11). Catalysed by ATP-dependent phosphofructokinase / diphosphate-dependent phosphofructokinase: pfkA_1 (4434518_00631), pfkA (4434518_02683).
- Toluene <=> Benzyl alcohol. Benzyl alcohol + 2 Oxidized ferredoxin + H2O <=> Toluene + Oxygen + 2 Reduced ferredoxin + 2 H+ (R02550, EC 1.14.13.-). Catalysed by toluene monooxygenase system protein A: tmoA (4434518_03550); toluene monooxygenase system protein B: tmoB (4434518_03549); toluene monooxygenase system ferredoxin subunit: tmoC (4434518_03548); toluene monooxygenase system protein D: tmoD (4434518_03547); toluene monooxygenase system protein E: tmoE (4434518_03546).
- 3,4-Dihydroxyphthalate <=> 3,4-Dihydroxybenzoate. 3,4-Dihydroxyphthalate <=> 3,4-Dihydroxybenzoate + CO2 (R01634, EC 4.1.1.69). Catalysed by 3,4-dihydroxyphthalate decarboxylase: fucA_2 (4434518_02660).
- Nitric oxide <=> Nitrous oxide. 2 Nitric oxide + 2 Ferrocytochrome c + 2 H+ <=> Nitrous oxide + 2 Ferricytochrome c + H2O (R00294, EC 1.7.2.5). Catalysed by nitric oxide reductase subunit B: norB (4434518_02961).
- Acetaldehyde <=> Acetate. Acetaldehyde + NAD+ + H2O <=> Acetate + NADH + H+ (R00710, EC 1.2.1.3). Catalysed by aldehyde dehydrogenase (NAD+): calB_1 (4434518_00084), 4434518_00179, 4434518_02712, 4434518_02943, aldA_2 (4434518_03352), aldA_1 (4434518_03429), aldA_2 (4434518_03446), 4434518_03495, aldA_3 (4434518_03579).
- Acetaldehyde <=> Acetate. Acetaldehyde + NADP+ + H2O <=> Acetate + NADPH + H+ (R00711, EC 1.2.1.-). Catalysed by aldehyde dehydrogenase: thcA (4434518_00442).
- Glycolate <=> Glyoxylate. Glycolate + Oxygen <=> Glyoxylate + Hydrogen peroxide (R00475, EC 1.1.3.15). Catalysed by glycolate dehydrogenase FAD-linked subunit: 4434518_01174, 4434518_01545.
- Glycolate <=> Glyoxylate. Glycolate + Acceptor <=> Glyoxylate + Reduced acceptor (R00476, EC 1.1.99.14). Catalysed by glycolate dehydrogenase FAD-linked subunit: 4434518_01174, 4434518_01545.
- Succinate + 2-Hydroxy-2,4-pentadienoate <=> 2-Hydroxy-6-oxonona-2,4-diene-1,9-dioate. 2-Hydroxy-2,4-pentadienoate + Succinate <=> 2-Hydroxy-6-oxonona-2,4-diene-1,9-dioate + H2O (R02603, EC 3.7.1.14). Catalysed by 2-hydroxy-6-oxonona-2,4-dienedioate hydrolase: mhpC_1.
- (S)-Malate <=> Glyoxylate. (S)-Malate + CoA <=> Acetyl-CoA + H2O + Glyoxylate (R00472, EC 2.3.3.9). Catalysed by malate synthase: glcB (4434518_01881).
- Pyruvate <=> Phosphoenolpyruvate. ATP + Pyruvate <=> ADP + Phosphoenolpyruvate (R00200, EC 2.7.1.40). Catalysed by pyruvate kinase: pykA (4434518_02050).
- Phosphoenolpyruvate <=> Enolpyruvoyl-2-diphospho-5'-guanosine. Phosphoenolpyruvate + GTP <=> Enolpyruvoyl-2-diphospho-5'-guanosine + Diphosphate (R12646, EC 2.7.7.105). Catalysed by 2-phospho-L-lactate/phosphoenolpyruvate guanylyltransferase: cofC.
- Enolpyruvoyl-2-diphospho-5'-guanosine + 7,8-Didemethyl-8-hydroxy-5-deazariboflavin <=> Dehydro coenzyme F420-0. Enolpyruvoyl-2-diphospho-5'-guanosine + 7,8-Didemethyl-8-hydroxy-5-deazariboflavin <=> GMP + Dehydro coenzyme F420-0 (R12648, EC 2.7.8.28). Catalysed by LPPG:FO 2-phospho-L-lactate transferase: fbiA.
- Dehydro coenzyme F420-0 <=> Coenzyme F420-0. Coenzyme F420-0 + FMN <=> Dehydro coenzyme F420-0 + Reduced FMN (R12720, EC 1.3.8.17). Catalysed by dehydro coenzyme F420 reductase / coenzyme F420-0:L-glutamate ligase / coenzyme F420-1:gamma-L-glutamate ligase: fbiB.
- Pyruvate <=> Acetyl-CoA. Pyruvate + CoA + NAD+ <=> Acetyl-CoA + CO2 + NADH + H+ (R00209, EC 1.2.1.104). Catalysed by pyruvate dehydrogenase E1 component: aceE_1 (4434518_01567), aceE_2 (4434518_02251); dihydrolipoyl dehydrogenase: lpd (4434518_00446); pyruvate dehydrogenase E2 component (dihydrolipoyllysine-residue acetyltransferase): sucB (4434518_01614).
- Pyruvate + Succinate semialdehyde <=> 2,4-Dihydroxyhept-2-enedioate. Succinate semialdehyde + Pyruvate <=> 2,4-Dihydroxyhept-2-enedioate (R01647, EC 4.1.2.52). Catalysed by 4-hydroxy-2-oxoheptanedioate aldolase: hpcH (4434518_00101).
- Succinate semialdehyde <=> Succinate. Succinate semialdehyde + NAD+ + H2O <=> Succinate + NADH + H+ (R00713, EC 1.2.1.16). Catalysed by succinate-semialdehyde dehydrogenase / glutarate-semialdehyde dehydrogenase: gabD1, gabD2.
- Succinate semialdehyde <=> Succinate. Succinate semialdehyde + NADP+ + H2O <=> Succinate + NADPH + H+ (R00714, EC 1.2.1.16, 1.2.1.79). Catalysed by succinate-semialdehyde dehydrogenase / glutarate-semialdehyde dehydrogenase: gabD1, gabD2.
- (S)-3-Hydroxybutanoyl-CoA <=> Acetoacetyl-CoA. (S)-3-Hydroxybutanoyl-CoA + NADP+ <=> Acetoacetyl-CoA + NADPH + H+ (R01976, EC 1.1.1.157). Catalysed by 3-hydroxybutyryl-CoA dehydrogenase: fadB2.
- 4-Methylcatechol <=> 3-Methyl-cis,cis-hexadienedioate. 4-Methylcatechol + Oxygen <=> 3-Methyl-cis,cis-hexadienedioate (R05299, EC 1.13.11.1). Catalysed by catechol 1,2-dioxygenase: clcA.
- Oxaloacetate <=> Phosphoenolpyruvate. GTP + Oxaloacetate <=> GDP + Phosphoenolpyruvate + CO2 (R00431, EC 4.1.1.32). Catalysed by phosphoenolpyruvate carboxykinase (GTP): pckA (4434518_00161).
- Oxaloacetate <=> Phosphoenolpyruvate. ITP + Oxaloacetate <=> IDP + Phosphoenolpyruvate + CO2 (R00726, EC 4.1.1.32). Catalysed by phosphoenolpyruvate carboxykinase (GTP): pckA.
- Adipyl-CoA <=> 5-Carboxy-2-pentenoyl-CoA. Adipyl-CoA + FAD <=> 5-Carboxy-2-pentenoyl-CoA + FADH2 (R06943, EC 1.3.99.-). Catalysed by acyl-CoA dehydrogenase: fadE (4434518_03395).
- L-Glutamate <=> L-Glutamine. 2 L-Glutamate + NADP+ <=> L-Glutamine + 2-Oxoglutarate + NADPH + H+ (R00114, EC 1.4.1.13). Catalysed by glutamate synthase (NADPH) large chain: gltB; glutamate synthase (NADPH) small chain: gltD.
- L-Glutamate <=> 2-Oxoglutarate. L-Glutamate + NAD+ + H2O <=> 2-Oxoglutarate + Ammonia + NADH + H+ (R00243, EC 1.4.1.2). Catalysed by glutamate dehydrogenase: gdh (4434518_01322).
- 2-Oxoglutarate <=> Succinyl-CoA. 2-Oxoglutarate + CoA + NAD+ <=> Succinyl-CoA + CO2 + NADH + H+ (R08549, EC 1.2.1.105). Catalysed by dihydrolipoyl dehydrogenase: lpd; multifunctional 2-oxoglutarate metabolism enzyme: kgd (4434518_01166).
- L-Glutamate <=> 4-Aminobutanoate. L-Glutamate <=> 4-Aminobutanoate + CO2 (R00261, EC 4.1.1.15). Catalysed by glutamate decarboxylase: gadB_2 (4434518_03229).
- 4-Aminobutanoate <=> Succinate semialdehyde. 4-Aminobutanoate + 2-Oxoglutarate <=> Succinate semialdehyde + L-Glutamate (R01648, EC 2.6.1.19). Catalysed by 4-aminobutyrate aminotransferase / (S)-3-amino-2-methylpropionate transaminase / 5-aminovalerate transaminase: gabT.
- L-Glutamate <=> L-Glutamyl-tRNA(Glu). tRNA(Glu) + L-Glutamate + ATP <=> L-Glutamyl-tRNA(Glu) + Diphosphate + AMP (R05578, EC 6.1.1.17). Catalysed by glutamyl-tRNA synthetase: gltX (4434518_02642).
- L-Glutamyl-tRNA(Glu) <=> (S)-4-Amino-5-oxopentanoate. L-Glutamyl-tRNA(Glu) + NADPH + H+ <=> (S)-4-Amino-5-oxopentanoate + tRNA(Glu) + NADP+ (R04109, EC 1.2.1.70). Catalysed by glutamyl-tRNA reductase: hemA (4434518_00496).
- (S)-4-Amino-5-oxopentanoate <=> 5-Aminolevulinate. 5-Aminolevulinate <=> (S)-4-Amino-5-oxopentanoate (R02272, EC 5.4.3.8). Catalysed by glutamate-1-semialdehyde 2,1-aminomutase: hemL (4434518_00514).
- 5-Aminolevulinate <=> Porphobilinogen. 2 5-Aminolevulinate <=> Porphobilinogen + 2 H2O (R00036, EC 4.2.1.24). Catalysed by porphobilinogen synthase: hemB (4434518_00499).
- Porphobilinogen <=> Hydroxymethylbilane. 4 Porphobilinogen + H2O <=> Hydroxymethylbilane + 4 Ammonia (R00084, EC 2.5.1.61). Catalysed by hydroxymethylbilane synthase: hemC (4434518_00497).
- Hydroxymethylbilane <=> Uroporphyrinogen III. Hydroxymethylbilane <=> Uroporphyrinogen III + H2O (R03165, EC 4.2.1.75). Catalysed by uroporphyrinogen-III synthase: 4434518_00225; uroporphyrinogen III methyltransferase / synthase: hemD (4434518_00498).
- Uroporphyrinogen III <=> Precorrin 2. 2 S-Adenosyl-L-methionine + Uroporphyrinogen III <=> 2 S-Adenosyl-L-homocysteine + Precorrin 2 (R03194, EC 2.1.1.107). Catalysed by uroporphyrin-III C-methyltransferase / precorrin-2 dehydrogenase / sirohydrochlorin ferrochelatase: cysG (4434518_02520); uroporphyrinogen III methyltransferase / synthase: hemD.
- Precorrin 2 <=> Sirohydrochlorin. Precorrin 2 + NAD+ <=> Sirohydrochlorin + NADH + H+ (R03947, EC 1.3.1.76). Catalysed by uroporphyrin-III C-methyltransferase / precorrin-2 dehydrogenase / sirohydrochlorin ferrochelatase: cysG.
- Isocitrate <=> Glyoxylate. Isocitrate <=> Succinate + Glyoxylate (R00479, EC 4.1.3.1). Catalysed by isocitrate/methylisocitrate lyase: aceA, aceAb.
- 3-Phospho-D-glycerate <=> 3-Phosphonooxypyruvate. 3-Phospho-D-glycerate + NAD+ <=> 3-Phosphonooxypyruvate + NADH + H+ (R01513, EC 1.1.1.95). Catalysed by D-3-phosphoglycerate dehydrogenase / 2-oxoglutarate reductase: serA1 (4434518_02668).
- D-Fructose 6-phosphate <=> D-Erythrose 4-phosphate. D-Fructose 6-phosphate + Orthophosphate <=> Acetyl phosphate + D-Erythrose 4-phosphate + H2O (R00761, EC 4.1.2.22). Catalysed by xylulose-5-phosphate/fructose-6-phosphate phosphoketolase: xfp (4434518_01903).
- D-Fructose 6-phosphate <=> D-Fructose 1,6-bisphosphate. Diphosphate + D-Fructose 6-phosphate <=> Orthophosphate + D-Fructose 1,6-bisphosphate (R00764, EC 2.7.1.90). Catalysed by ATP-dependent phosphofructokinase / diphosphate-dependent phosphofructokinase: pfkA_1, pfkA.
- D-Ribose 5-phosphate <=> 5-Phospho-alpha-D-ribose 1-diphosphate. ATP + D-Ribose 5-phosphate <=> AMP + 5-Phospho-alpha-D-ribose 1-diphosphate (R01049, EC 2.7.6.1). Catalysed by ribose-phosphate pyrophosphokinase: prsA (4434518_00949).
- L-Serine <=> O-Acetyl-L-serine. L-Serine + Acetyl-CoA <=> O-Acetyl-L-serine + CoA (R00586, EC 2.3.1.30). Catalysed by serine O-acetyltransferase: cysE (4434518_01583).
- Hydrogen sulfide + O-Acetyl-L-serine <=> Acetate + L-Cysteine. O-Acetyl-L-serine + Hydrogen sulfide <=> L-Cysteine + Acetate (R00897, EC 2.5.1.47). Catalysed by cysteine synthase: cysK1 (4434518_01584).
- L-Serine <=> 5,10-Methylenetetrahydromethanopterin. L-Serine + 5,6,7,8-Tetrahydromethanopterin <=> 5,10-Methylenetetrahydromethanopterin + Glycine + H2O (R09099, EC 2.1.2.1). Catalysed by glycine hydroxymethyltransferase: glyA.
- 2-Phospho-D-glycerate <=> 3-Phospho-D-glycerate (R01518, EC 5.4.2.11). Catalysed by 2,3-bisphosphoglycerate-dependent phosphoglycerate mutase: gpmA (4434518_00472).
- alpha-D-Glucose 6-phosphate <=> beta-D-Fructose 6-phosphate (R02740, EC 5.3.1.9). Catalysed by glucose-6-phosphate isomerase: pgi.
- Toluate <=> cis-1,2-Dihydroxy-4-methylcyclohexa-3,5-diene-1-carboxylate. Toluate + Oxygen + NADPH + H+ <=> cis-1,2-Dihydroxy-4-methylcyclohexa-3,5-diene-1-carboxylate + NADP+ (R05291, EC 1.14.12.-). Catalysed by benzoate/toluate 1,2-dioxygenase subunit alpha: cbdA; benzoate/toluate 1,2-dioxygenase subunit beta: cbdB; benzoate/toluate 1,2-dioxygenase reductase component: cbdC.
- Homogentisate <=> 4-Maleylacetoacetate. Homogentisate + Oxygen <=> 4-Maleylacetoacetate (R02519, EC 1.13.11.5). Catalysed by homogentisate 1,2-dioxygenase: 4434518_02798.
- 4-Hydroxybenzoate <=> Phenol. 4-Hydroxybenzoate <=> Phenol + CO2 (R01238, EC 4.1.1.61). Catalysed by flavin prenyltransferase: bsdB (4434518_02985).
- 3,4-Dihydroxybenzoate <=> 3-Carboxy-cis,cis-muconate. 3,4-Dihydroxybenzoate + Oxygen <=> 3-Carboxy-cis,cis-muconate (R01631, EC 1.13.11.3). Catalysed by protocatechuate 3,4-dioxygenase, alpha subunit: pcaG (4434518_02662); protocatechuate 3,4-dioxygenase, beta subunit: pcaH (4434518_02661).
- Formate <=> CO2. Formate + NAD+ <=> H+ + CO2 + NADH (R00519, EC 1.17.1.9). Catalysed by formate dehydrogenase major subunit: fdhA_1 (4434518_00264), fdhA_2 (4434518_00265); formate dehydrogenase iron-sulfur subunit: hybA (4434518_00263).
- Benzoate <=> (1R,6S)-1,6-Dihydroxycyclohexa-2,4-diene-1-carboxylate. Benzoate + NADPH + H+ + Oxygen <=> (1R,6S)-1,6-Dihydroxycyclohexa-2,4-diene-1-carboxylate + NADP+ (R05622, EC 1.14.12.10). Catalysed by benzoate/toluate 1,2-dioxygenase subunit alpha: cbdA; benzoate/toluate 1,2-dioxygenase subunit beta: cbdB; benzoate/toluate 1,2-dioxygenase reductase component: cbdC.
- S-(Hydroxymethyl)glutathione <=> S-Formylglutathione. S-(Hydroxymethyl)glutathione + NAD+ <=> S-Formylglutathione + NADH + H+ (R06983, EC 1.1.1.284). Catalysed by S-(hydroxymethyl)glutathione dehydrogenase / alcohol dehydrogenase: adhB_1 (4434518_00136), adhB_2 (4434518_03589).
- Toluene <=> 3-Cresol. Toluene + Oxygen + NADPH + H+ <=> 3-Cresol + NADP+ + H2O (R03562, EC 1.14.13.-). Catalysed by toluene monooxygenase system protein A: tmoA; toluene monooxygenase system protein B: tmoB; toluene monooxygenase system ferredoxin subunit: tmoC; toluene monooxygenase system protein D: tmoD; toluene monooxygenase system protein E: tmoE.
- Toluene <=> 4-Cresol. Toluene + NADH + H+ + Oxygen <=> 4-Cresol + NAD+ + H2O (R05666, EC 1.14.13.236). Catalysed by toluene monooxygenase system protein A: tmoA; toluene monooxygenase system protein B: tmoB; toluene monooxygenase system ferredoxin subunit: tmoC; toluene monooxygenase system protein D: tmoD; toluene monooxygenase system protein E: tmoE.
- L-Aspartate 4-semialdehyde <=> (2S,4S)-4-Hydroxy-2,3,4,5-tetrahydrodipicolinate. L-Aspartate 4-semialdehyde + Pyruvate <=> (2S,4S)-4-Hydroxy-2,3,4,5-tetrahydrodipicolinate + H2O (R10147, EC 4.3.3.7). Catalysed by 4-hydroxy-tetrahydrodipicolinate synthase: dapA_1 (4434518_02294), dapA (4434518_02450).
- Ectoine <=> 5-Hydroxyectoine. Ectoine + 2-Oxoglutarate + Oxygen <=> 5-Hydroxyectoine + Succinate + CO2 (R08050, EC 1.14.11.55). Catalysed by ectoine hydroxylase: 4434518_02648.
- Pimeloyl-CoA <=> 6-Carboxyhex-2-enoyl-CoA. Pimeloyl-CoA + NAD+ <=> 6-Carboxyhex-2-enoyl-CoA + NADH + H+ (R05311, EC 1.3.1.62). Catalysed by pimeloyl-CoA dehydrogenase large subunit: fadE17_1_2 (4434518_01394), 4434518_03671; pimeloyl-CoA dehydrogenase small subunit: fadE18_2_1 (4434518_00813), fadE18_2_3 (4434518_03672).
- 3-Hydroxypimeloyl-CoA <=> 3-Oxopimeloyl-CoA. 3-Hydroxypimeloyl-CoA + NAD+ <=> 3-Oxopimeloyl-CoA + NADH + H+ (R05305, EC 1.1.1.35). Catalysed by 3-hydroxyacyl-CoA dehydrogenase / enoyl-CoA hydratase / 3-hydroxybutyryl-CoA epimerase: fadB.
- 3-Oxopimeloyl-CoA <=> Glutaryl-CoA. 3-Oxopimeloyl-CoA + CoA <=> Glutaryl-CoA + Acetyl-CoA (R05586, EC 2.3.1.16). Catalysed by acetyl-CoA acyltransferase: 4434518_02936, paaJ_1, fadA5, fadA6_1, fadA6, fadA6_2, fadA6_3, ltp1_1_2, fadA_2.
- Ammonia <=> L-Glutamine. ATP + L-Glutamate + Ammonia <=> ADP + Orthophosphate + L-Glutamine (R00253, EC 6.3.1.2). Catalysed by glutamine synthetase: glnA2 (4434518_01593), glnA1_1 (4434518_01609), glnA3 (4434518_02529), glnA1_2 (4434518_04115).
- Acrylic acid <=> Acrylamide. Acrylic acid + Ammonia <=> Acrylamide + H2O (R05551, EC 3.5.1.4). Catalysed by amidase: amiB2 (4434518_00480), amiA2 (4434518_01464), amiC (4434518_02558), nylA (4434518_02591).
- 3'-Phosphoadenylyl sulfate <=> Adenylyl sulfate. 3'-Phosphoadenylyl sulfate + H2O <=> Adenylyl sulfate + Orthophosphate (R00508, EC 3.1.3.7). Catalysed by 3'(2'), 5'-bisphosphate nucleotidase: cysQ_1 (4434518_01202), cysQ (4434518_01717); bifunctional oligoribonuclease and PAP phosphatase NrnA: nrnA (4434518_02508).
- O-Succinyl-L-homoserine + Hydrogen sulfide <=> L-Homocysteine + Succinate (R01288, EC 2.5.1.48, 2.5.1.-). Catalysed by cystathionine gamma-synthase: metB (4434518_01011); O-succinylhomoserine sulfhydrylase: metZ (4434518_00360).
- 3-Oxoadipate <=> 3-Oxoadipyl-CoA. Succinyl-CoA + 3-Oxoadipate <=> Succinate + 3-Oxoadipyl-CoA (R02990, EC 2.8.3.6). Catalysed by 3-oxoadipate CoA-transferase, alpha subunit: pcaI (4434518_02665); 3-oxoadipate CoA-transferase, beta subunit: pcaJ (4434518_02666).
- Methanethiol <=> Dimethyl sulfide. S-Adenosyl-L-methionine + Methanethiol <=> S-Adenosyl-L-homocysteine + Dimethyl sulfide (R11546, EC 2.1.1.334). Catalysed by methanethiol S-methyltransferase: 4434518_01507.
- Thiosulfate <=> Sulfite. Thiosulfate + Cyanide ion <=> Sulfite + Thiocyanate (R01931, EC 2.8.1.1). Catalysed by thiosulfate/3-mercaptopyruvate sulfurtransferase: sseA (4434518_01462), cysA2_1 (4434518_03033), cysA2_2 (4434518_03515).
- D-Glucose 1-phosphate <=> UDP-glucose. UTP + D-Glucose 1-phosphate <=> Diphosphate + UDP-glucose (R00289, EC 2.7.7.9). Catalysed by UTP--glucose-1-phosphate uridylyltransferase: gtaB (4434518_00911).
- O-Phospho-L-serine <=> L-Serine. O-Phospho-L-serine + H2O <=> L-Serine + Orthophosphate (R00582, EC 3.1.3.3). Catalysed by phosphoserine phosphatase: serB2 (4434518_02728).
- Ethanol <=> Acetaldehyde. Ethanol + NADP+ <=> Acetaldehyde + NADPH + H+ (R00746, EC 1.1.1.2). Catalysed by alcohol dehydrogenase (NADP+): adh (4434518_02732).
- Ethanol <=> Acetaldehyde. Ethanol + NAD+ <=> Acetaldehyde + NADH + H+ (R00754, EC 1.1.1.1). Catalysed by alcohol dehydrogenase: adhC (4434518_02320), gutB_4 (4434518_03902); S-(hydroxymethyl)glutathione dehydrogenase / alcohol dehydrogenase: adhB_1, adhB_2; alcohol dehydrogenase, propanol-preferring: adhA_1 (4434518_01900).
- D-Fructose 1-phosphate <=> Glycerone phosphate. D-Fructose 1-phosphate <=> Glycerone phosphate + D-Glyceraldehyde (R02568, EC 4.1.2.13). Catalysed by fructose-bisphosphate aldolase, class II: fba.
- alpha-D-Glucose <=> beta-D-Glucose (R01602, EC 5.1.3.3). Catalysed by aldose 1-epimerase: 4434518_00333.
- beta-D-Glucose <=> beta-D-Glucose 6-phosphate. ATP + beta-D-Glucose <=> ADP + beta-D-Glucose 6-phosphate (R01600, EC 2.7.1.2). Catalysed by glucokinase: glkA (4434518_00660).
- beta-D-Glucose <=> beta-D-Glucose 6-phosphate. Polyphosphate + beta-D-Glucose <=> Polyphosphate + beta-D-Glucose 6-phosphate (R02187, EC 2.7.1.63). Catalysed by polyphosphate glucokinase: ppgK (4434518_02393).
- alpha-D-Glucose <=> alpha-D-Glucose 6-phosphate. ATP + alpha-D-Glucose <=> ADP + alpha-D-Glucose 6-phosphate (R01786, EC 2.7.1.2). Catalysed by glucokinase: glkA.
- alpha-D-Glucose <=> alpha-D-Glucose 6-phosphate. Polyphosphate + alpha-D-Glucose <=> Polyphosphate + alpha-D-Glucose 6-phosphate (R02189, EC 2.7.1.63). Catalysed by polyphosphate glucokinase: ppgK.
- Butanal <=> Butanoyl-CoA. Butanal + CoA + NAD+ <=> Butanoyl-CoA + NADH + H+ (R01172, EC 1.2.1.10). Catalysed by acetaldehyde dehydrogenase: mhpF_1.
- Benzoyl phosphate <=> Benzoate. Benzoyl phosphate + H2O <=> Benzoate + Orthophosphate (R01421, EC 3.6.1.7). Catalysed by acylphosphatase: acyP (4434518_02597).
- Cholesterol <=> Cholest-4-en-3-one. Cholesterol + Oxygen <=> Cholest-4-en-3-one + Hydrogen peroxide (R01459, EC 1.1.3.6). Catalysed by cholesterol oxidase: choD_1 (4434518_00810), choD_4 (4434518_03208).
- Cholest-4-en-3-one <=> Delta4-Dafachronic acid. Cholest-4-en-3-one + 6 Reduced ferredoxin + 6 H+ + 3 Oxygen <=> Delta4-Dafachronic acid + 6 Oxidized ferredoxin + 4 H2O (R11357, EC 1.14.15.29). Catalysed by cholest-4-en-3-one 26-monooxygenase: cyp125A7_1 (4434518_02769), cyp125A7_2 (4434518_03588), cyp125A7_3 (4434518_03654), cyp125A7_4 (4434518_03664), cyp125A7_5 (4434518_03665).
- Delta4-Dafachronic acid <=> (25S)-3-Oxocholest-4-en-26-oyl-CoA. ATP + Delta4-Dafachronic acid + CoA <=> AMP + Diphosphate + (25S)-3-Oxocholest-4-en-26-oyl-CoA (R10770, EC 6.2.1.42). Catalysed by 3-oxocholest-4-en-26-oate---CoA ligase: 4434518_02338, fadD19_2 (4434518_03346), 4434518_03376, fadD19_1 (4434518_03622).
- (25S)-3-Oxocholest-4-en-26-oyl-CoA <=> 3-Oxocholest-4,24-dien-26-oyl-CoA. (25S)-3-Oxocholest-4-en-26-oyl-CoA + Acceptor <=> 3-Oxocholest-4,24-dien-26-oyl-CoA + Reduced acceptor (R13463, EC 1.3.99.-). Catalysed by 3-oxocholest-4-en-26-oyl-CoA dehydrogenase alpha subunit: fadE26 (4434518_03615); 3-oxocholest-4-en-26-oyl-CoA dehydrogenase beta subunit: fadE27 (4434518_03616).
- Cholest-4-en-3-one <=> (25R)-3-Oxocholest-4-en-26-oate. Cholest-4-en-3-one + 6 Reduced [2Fe-2S] ferredoxin + 3 Oxygen <=> (25R)-3-Oxocholest-4-en-26-oate + 6 Oxidized [2Fe-2S] ferredoxin + 4 H2O (R11361, EC 1.14.15.28). Catalysed by cholest-4-en-3-one 26-monooxygenase: cyp142A3 (4434518_03626).
- (25R)-3-Oxocholest-4-en-26-oate <=> (25R)-3-Oxocholest-4-en-26-oyl-CoA. (25R)-3-Oxocholest-4-en-26-oate + ATP + CoA <=> (25R)-3-Oxocholest-4-en-26-oyl-CoA + AMP + Diphosphate (R13461, EC 6.2.1.42). Catalysed by 3-oxocholest-4-en-26-oate---CoA ligase: 4434518_02338, fadD19_2, 4434518_03376, fadD19_1.
- Pyridoxine <=> Pyridoxal. Pyridoxine + NADP+ <=> Pyridoxal + NADPH + H+ (R01708, EC 1.1.1.65). Catalysed by pyridoxine 4-dehydrogenase: ydbC (4434518_00538).
- Pyridoxamine <=> Pyridoxal. Pyridoxamine + H2O + Oxygen <=> Pyridoxal + Ammonia + Hydrogen peroxide (R01710, EC 1.4.3.5). Catalysed by pyridoxamine 5'-phosphate oxidase: pdxH_1 (4434518_00774), pdxH_2 (4434518_01633).
- Pyridoxine <=> Pyridoxal. Pyridoxine + Oxygen <=> Pyridoxal + Hydrogen peroxide (R01711, EC 1.4.3.5). Catalysed by pyridoxamine 5'-phosphate oxidase: pdxH_1, pdxH_2.
- L-Homoserine <=> O-Phospho-L-homoserine. ATP + L-Homoserine <=> ADP + O-Phospho-L-homoserine (R01771, EC 2.7.1.39). Catalysed by homoserine kinase: thrB (4434518_01218).
- O-Phospho-L-homoserine <=> L-Threonine. O-Phospho-L-homoserine + H2O <=> L-Threonine + Orthophosphate (R01466, EC 4.2.3.1). Catalysed by threonine synthase: thrC (4434518_01217).
- L-Homoserine <=> L-Aspartate 4-semialdehyde. L-Homoserine + NAD+ <=> L-Aspartate 4-semialdehyde + NADH + H+ (R01773, EC 1.1.1.3). Catalysed by homoserine dehydrogenase: thrA (4434518_01216).
- L-Homoserine <=> L-Aspartate 4-semialdehyde. L-Homoserine + NADP+ <=> L-Aspartate 4-semialdehyde + NADPH + H+ (R01775, EC 1.1.1.3). Catalysed by homoserine dehydrogenase: thrA.
- L-Homoserine <=> O-Succinyl-L-homoserine. Succinyl-CoA + L-Homoserine <=> CoA + O-Succinyl-L-homoserine (R01777, EC 2.3.1.46). Catalysed by homoserine O-acetyltransferase/O-succinyltransferase: metX (4434518_03177).
- Androstenedione <=> Androsta-1,4-diene-3,17-dione. Androstenedione + Acceptor <=> Androsta-1,4-diene-3,17-dione + Reduced acceptor (R09884, EC 1.3.99.4). Catalysed by 3-oxosteroid 1-dehydrogenase: kstD (4434518_03655).
- Androsta-1,4-diene-3,17-dione <=> 9alpha-Hydroxyandrosta-1,4-diene-3,17-dione. Androsta-1,4-diene-3,17-dione + 2 Reduced ferredoxin + 2 H+ + Oxygen <=> 9alpha-Hydroxyandrosta-1,4-diene-3,17-dione + 2 Oxidized ferredoxin + H2O (R09860, EC 1.14.15.30). Catalysed by 3-ketosteroid 9alpha-monooxygenase subunit A: kshA_1 (4434518_01527), kshA_2 (4434518_03344), kshA_3 (4434518_03640); 3-ketosteroid 9alpha-monooxygenase subunit B: hmp_1 (4434518_03494), hmp_2 (4434518_03730).
- 3-Hydroxy-9,10-secoandrosta-1,3,5(10)-triene-9,17-dione <=> 3,4-Dihydroxy-9,10-secoandrosta-1,3,5(10)-triene-9,17-dione. 3-Hydroxy-9,10-secoandrosta-1,3,5(10)-triene-9,17-dione + Reduced FMN + Oxygen <=> 3,4-Dihydroxy-9,10-secoandrosta-1,3,5(10)-triene-9,17-dione + FMN + H2O (R09819, EC 1.14.14.12). Catalysed by 3-hydroxy-9,10-secoandrosta-1,3,5(10)-triene-9,17-dione monooxygenase: hsaA_2 (4434518_02237), hsaA_3 (4434518_03729), hsaA_4 (4434518_04155).
- 3,4-Dihydroxy-9,10-secoandrosta-1,3,5(10)-triene-9,17-dione <=> 3-Hydroxy-5,9,17-trioxo-4,5:9,10-disecoandrosta-1(10),2-dien-4-oate. 3,4-Dihydroxy-9,10-secoandrosta-1,3,5(10)-triene-9,17-dione + Oxygen <=> 3-Hydroxy-5,9,17-trioxo-4,5:9,10-disecoandrosta-1(10),2-dien-4-oate (R04597, EC 1.13.11.25). Catalysed by 3,4-dihydroxy-9,10-secoandrosta-1,3,5(10)-triene-9,17-dione 4,5-dioxygenase: bphC (4434518_03728).
- 3-[(3aS,4S,7aS)-7a-Methyl-1,5-dioxo-octahydro-1H-inden-4-yl]propanoate <=> 3-[(3aS,4S,7aS)-7a-Methyl-1,5-dioxo-octahydro-1H-inden-4-yl]propanoyl-CoA. ATP + 3-[(3aS,4S,7aS)-7a-Methyl-1,5-dioxo-octahydro-1H-inden-4-yl]propanoate + CoA <=> AMP + Diphosphate + 3-[(3aS,4S,7aS)-7a-Methyl-1,5-dioxo-octahydro-1H-inden-4-yl]propanoyl-CoA (R10769, EC 6.2.1.41). Catalysed by HIP---CoA ligase: fadD3_2 (4434518_03408), fadD3 (4434518_03719).
